Valine, leucine and isoleucine degradation in an organism or community that the file does not name
Subsystem of SRR9205813.asm1 (Gibbons-Lab/2021_microbiome_course_data), a genome-scale metabolic model of an organism or community that the file does not name. It holds 10 reactions and 11 genes.
The model file names no subsystems; reactions are grouped by the subsystem or pathway that their identifiers have in BiGG, VMH, KEGG or MetaCyc, so a group may be only a fragment of its pathway.

1. 2 Methylprop 2 enoyl CoA  2 Methylbut 2 enoyl CoA, EC 4.2.1.17
   Trans-2-Methylbut-2-enoyl-CoA + H2O => (S)-3-Hydroxy-2-methylbutyryl-CoA  (cytosol)
   Genes: k141_0_148

2. 3 hydroxyacyl CoA dehydrogenase  2 Methylacetoacetyl CoA, EC 1.1.1.178, 1.1.1.35
   (S)-3-Hydroxy-2-methylbutyryl-CoA + Nicotinamide adenine dinucleotide <=> 2-Methyl-3-acetoacetyl-CoA + H+ + Nicotinamide adenine dinucleotide - reduced  (cytosol)
   Genes: k141_13_26 or k141_44_16

3. 2-Methylacetyl-CoA thiolase, EC 2.3.1.16, 2.3.1.9
   2-Methyl-3-acetoacetyl-CoA + Coenzyme A => Acetyl-CoA + Propanoyl-CoA  (cytosol)

4. Methylcrotonoyl-CoA carboxylase, EC 6.4.1.4
   3-Methylbut-2-enoyl-CoA + ATP + Bicarbonate => 3-Methylglutaconyl-CoA + ADP + H+ + Phosphate  (cytosol)
   Genes: (k141_62_89 and k141_62_91) or (k141_62_91 and k141_73_479)

5. Methylglutaconyl-CoA hydratase, EC 4.2.1.18
   3-Methylglutaconyl-CoA + H2O <=> Hydroxymethylglutaryl CoA  (cytosol)

6. 2-oxoisovalerate dehydrogenase (acylating; 4-methyl-2-oxopentaoate), EC 1.2.1.25
   4-Methyl-2-oxopentanoate + Coenzyme A + Nicotinamide adenine dinucleotide <=> CO2 + Isovaleryl-CoA + Nicotinamide adenine dinucleotide - reduced  (cytosol)
   Genes: (k141_0_33 and k141_15_68) or (k141_15_68 and k141_15_69) or (k141_15_68 and k141_16_13) or (k141_0_33 and k141_15_68 and k141_15_69) or (k141_15_66 and k141_15_68 and k141_15_69) or (k141_15_68 and k141_15_69 and k141_16_13)

7. 2-oxoisovalerate dehydrogenase (acylating; 3-methyl-2-oxobutanoate), EC 1.2.1.25
   3-Methyl-2-oxobutanoate + Coenzyme A + Nicotinamide adenine dinucleotide => CO2 + Isobutyryl-CoA + Nicotinamide adenine dinucleotide - reduced  (cytosol)
   Genes: (k141_0_33 and k141_15_68) or (k141_15_68 and k141_15_69) or (k141_15_68 and k141_16_13) or (k141_0_33 and k141_15_68 and k141_15_69) or (k141_15_66 and k141_15_68 and k141_15_69) or (k141_15_68 and k141_15_69 and k141_16_13)

8. R02661
   Flavin adenine dinucleotide oxidized + Isobutyryl-CoA <=> 2-Methylprop-2-enoyl-CoA + Flavin adenine dinucleotide reduced  (cytosol)

9. 3-hydroxyacyl-CoA dehydratase (3-hydroxyisobutyryl-CoA) (mitochondria), EC 4.2.1.17
   2-Methylprop-2-enoyl-CoA + H2O => (S)-3-Hydroxyisobutyryl-CoA  (cytosol)
   Genes: k141_0_148

10. 2-oxoisovalerate dehydrogenase (acylating; 3-methyl-2-oxopentanoate), EC 1.2.1.25
   (S)-3-Methyl-2-oxopentanoate + Coenzyme A + Nicotinamide adenine dinucleotide => 2-Methylbutanoyl-CoA + CO2 + Nicotinamide adenine dinucleotide - reduced  (cytosol)
   Genes: (k141_0_33 and k141_15_68) or (k141_15_68 and k141_15_69) or (k141_15_68 and k141_16_13) or (k141_0_33 and k141_15_68 and k141_15_69) or (k141_15_66 and k141_15_68 and k141_15_69) or (k141_15_68 and k141_15_69 and k141_16_13)